Metabolic pathways - Metapseudomonas lalkuanensis (part 9 of 11)
KEGG pathway plal01100
Organism: Metapseudomonas lalkuanensis (Prokaryotes > Bacteria > other Gammaproteobacteria > Metapseudomonas)
The steps and any description are KEGG's general ones. This genome's genes are matched to them by orthology.

Further reactions:
4-Hydroxybenzoyl-CoA <=> 4-Hydroxybenzoate. 4-Hydroxybenzoyl-CoA + H2O <=> 4-Hydroxybenzoate + CoA (R01301, EC 3.1.2.23). Catalysed by 4-hydroxybenzoyl-CoA thioesterase: ybgC (FXN65_21430).
Phenylacetyl-CoA <=> Phenylacetic acid. Phenylacetyl-CoA + H2O <=> Phenylacetic acid + CoA (R09840, EC 3.1.2.-). Catalysed by acyl-CoA thioesterase: paaI (FXN65_16325).
3-Oxoadipate <=> 2-Maleylacetate. 3-Oxoadipate + NAD+ <=> 2-Maleylacetate + NADH + H+ (R02988, EC 1.3.1.32). Catalysed by maleylacetate reductase: FXN65_15930.
3-Oxoadipate <=> 2-Maleylacetate. 3-Oxoadipate + NADP+ <=> 2-Maleylacetate + NADPH + H+ (R02989, EC 1.3.1.32). Catalysed by maleylacetate reductase: FXN65_15930.
3,4-Dihydroxyphenylacetaldehyde <=> 3,4-Dihydroxyphenylacetate. 3,4-Dihydroxyphenylacetaldehyde + NAD+ + H2O <=> 3,4-Dihydroxyphenylacetate + NADH + H+ (R03300, EC 1.2.1.39). Catalysed by phenylacetaldehyde dehydrogenase: FXN65_11780, FXN65_13845, FXN65_16280, FXN65_20970.
Formylanthranilate <=> Anthranilate. Formylanthranilate + H2O <=> Formate + Anthranilate (R00988, EC 3.5.1.9). Catalysed by arylformamidase: FXN65_06760.
3-Hydroxyanthranilate <=> Cinnavalininate. 2 3-Hydroxyanthranilate + 4 Oxygen <=> Cinnavalininate + 2 Superoxide + 2 Hydrogen peroxide + 2 H+ (R02670, EC 1.11.1.21, 1.11.1.6). Catalysed by catalase: FXN65_03055, FXN65_15855; catalase-peroxidase: katG.
Nicotinate D-ribonucleotide <=> Nicotinate. Nicotinate D-ribonucleotide + Diphosphate + ADP + Orthophosphate <=> Nicotinate + 5-Phospho-alpha-D-ribose 1-diphosphate + ATP + H2O + H+ (R01724, EC 6.3.4.21). Catalysed by nicotinate phosphoribosyltransferase: pncB (FXN65_07000).
Nicotinate D-ribonucleotide <=> Deamino-NAD+. Deamino-NAD+ + H2O <=> AMP + Nicotinate D-ribonucleotide (R03004, EC 3.6.1.22, 3.6.1.9). Catalysed by NAD+ diphosphatase: nudC (FXN65_17915); nucleoside triphosphate diphosphatase: mazG.
Nicotinate D-ribonucleotide <=> Nicotinate D-ribonucleoside. Nicotinate D-ribonucleotide + H2O <=> Nicotinate D-ribonucleoside + Orthophosphate (R03346, EC 3.1.3.5). Catalysed by 5'-nucleotidase: FXN65_16585; 5'/3'-nucleotidase: FXN65_05770, surE.
NAD+ <=> NADP+. ATP + NAD+ <=> ADP + NADP+ (R00104, EC 2.7.1.23). Catalysed by NAD+ kinase: FXN65_09500.
NAD+ <=> NADP+. NADPH + NAD+ <=> NADP+ + NADH (R00112, EC 1.6.1.1). Catalysed by NAD(P) transhydrogenase: FXN65_09935.
NAD+ <=> Nicotinamide. NAD+ + Histone N6-acetyl-L-lysine + H2O <=> Nicotinamide + Histone-L-lysine + O-Acetyl-ADP-ribose + H+ (R10633, EC 2.3.1.286). Catalysed by NAD-dependent protein deacetylase/lipoamidase: FXN65_19580, FXN65_19605.
NAD+ <=> Nicotinamide. NAD+ + Protein N6-acetyl-L-lysine + H2O <=> Nicotinamide + Protein lysine + O-Acetyl-ADP-ribose + H+ (R10634, EC 2.3.1.286). Catalysed by NAD-dependent protein deacetylase/lipoamidase: FXN65_19580, FXN65_19605.
NAD+ <=> NADP+. NADPH + NAD+ + H+ <=> NADP+ + NADH + H+ (R13176, EC 7.1.1.1). Catalysed by proton-translocating NAD(P)+ transhydrogenase subunit alpha: FXN65_00650, FXN65_00655; proton-translocating NAD(P)+ transhydrogenase subunit beta: FXN65_00645.
dGDP <=> dGTP. dGTP + Pyruvate <=> dGDP + Phosphoenolpyruvate (R01858, EC 2.7.1.40). Catalysed by pyruvate kinase: pyk.
dGDP <=> dGMP. ATP + dGMP <=> ADP + dGDP (R02090, EC 2.7.4.8). Catalysed by guanylate kinase: FXN65_27210.
dCDP <=> dCMP. ATP + dCMP <=> ADP + dCDP (R01665, EC 2.7.4.25). Catalysed by CMP/dCMP kinase: FXN65_08820.
4-Methyl-2-oxopentanoate <=> L-Leucine. L-Leucine + H2O + NAD+ <=> 4-Methyl-2-oxopentanoate + Ammonia + NADH + H+ (R01088, EC 1.4.1.9). Catalysed by leucine dehydrogenase: FXN65_20595, FXN65_22810.
Links Enzyme N6-(lipoyl)lysine + 4-Methyl-2-oxopentanoate and [Dihydrolipoyllysine-residue (2-methylpropanoyl)transferase] S-(3-methylbutanoyl)dihydrolipoyllysine. 4-Methyl-2-oxopentanoate + Enzyme N6-(lipoyl)lysine <=> [Dihydrolipoyllysine-residue (2-methylpropanoyl)transferase] S-(3-methylbutanoyl)dihydrolipoyllysine + CO2 (R01702, EC 1.2.4.4). Catalysed by 2-oxoisovalerate dehydrogenase E1 component subunit alpha: pdhA; 2-oxoisovalerate dehydrogenase E1 component subunit beta: FXN65_22800.
GDP-mannose <=> GDP-D-mannuronate. GDP-mannose + H2O + 2 NAD+ <=> GDP-D-mannuronate + 2 NADH + 2 H+ (R00880, EC 1.1.1.132). Catalysed by GDP-mannose 6-dehydrogenase: FXN65_05555.
GDP-D-mannuronate <=> (beta-D-Mannuronate)n. GDP-D-mannuronate + (beta-D-Mannuronate)n <=> (beta-D-Mannuronate)n + GDP (R08692, EC 2.4.1.33). Catalysed by mannuronan synthase: FXN65_05550; mannuronan synthase: FXN65_05545.
(beta-D-Mannuronate)n <=> (Alginate)n (R08693, EC 5.1.3.37). Catalysed by mannuronan 5-epimerase: FXN65_05530.
(Alginate)n <=> Oligouronide with 4-deoxy-alpha-L-erythro-hex-4-enopyranuronosyl group (R03706, EC 4.2.2.3). Catalysed by poly(beta-D-mannuronate) lyase: FXN65_05520.
L-Alanine <=> Pyruvate. L-Alanine + NAD+ + H2O <=> Pyruvate + Ammonia + NADH + H+ (R00396, EC 1.4.1.1). Catalysed by alanine dehydrogenase: ald (FXN65_15820); alanine dehydrogenase: FXN65_20415.
L-Alanine <=> D-Alanine (R00401, EC 5.1.1.1). Catalysed by alanine racemase: alr (FXN65_25295), alr (FXN65_27090).
(1R,6S)-1,6-Dihydroxycyclohexa-2,4-diene-1-carboxylate <=> Benzoate. Benzoate + NADPH + H+ + Oxygen <=> (1R,6S)-1,6-Dihydroxycyclohexa-2,4-diene-1-carboxylate + NADP+ (R05622, EC 1.14.12.10). Catalysed by benzoate/toluate 1,2-dioxygenase subunit alpha: benA; benzoate/toluate 1,2-dioxygenase subunit beta: benB; benzoate/toluate 1,2-dioxygenase reductase component: FXN65_12615.
Formate <=> CO2. Formate + NAD+ <=> H+ + CO2 + NADH (R00519, EC 1.17.1.9). Catalysed by formate dehydrogenase major subunit: FXN65_01970, fdnG (FXN65_24775); formate dehydrogenase iron-sulfur subunit: FXN65_01965, fdxH (FXN65_24770); formate dehydrogenase subunit delta: FXN65_01975; formate dehydrogenase subunit gamma: FXN65_01960, FXN65_24765.
L-Citrulline <=> L-Arginine. L-Arginine + H2O <=> L-Citrulline + Ammonia (R00552, EC 3.5.3.6). Catalysed by arginine deiminase: arcA (FXN65_26470).
4-Guanidinobutanamide <=> 4-Guanidinobutanoate. 4-Guanidinobutanamide + H2O <=> 4-Guanidinobutanoate + Ammonia (R03180, EC 3.5.1.4). Catalysed by amidase: FXN65_06685, FXN65_11630, FXN65_13530, FXN65_22150, FXN65_26775.
4-Guanidinobutanoate <=> 4-Aminobutanoate. 4-Guanidinobutanoate + H2O <=> 4-Aminobutanoate + Urea (R01990, EC 3.5.3.7). Catalysed by guanidinobutyrase: speB (FXN65_19240).
L-Arginine <=> D-Arginine (R00567, EC 5.1.1.10). Catalysed by amino-acid racemase: FXN65_25725.
5-Guanidino-2-oxopentanoate <=> 4-Guanidinobutanal. 5-Guanidino-2-oxopentanoate <=> 4-Guanidinobutanal + CO2 (R03178, EC 4.1.1.75). Catalysed by 5-guanidino-2-oxopentanoate decarboxylase: FXN65_08190.
4-Guanidinobutanal <=> 4-Guanidinobutanoate. 4-Guanidinobutanal + NAD+ + H2O <=> 4-Guanidinobutanoate + NADH + H+ (R03177, EC 1.2.1.54). Catalysed by 4-guanidinobutyraldehyde dehydrogenase / NAD-dependent aldehyde dehydrogenase: FXN65_27120.
L-Arginine <=> 5-Guanidino-2-oxopentanoate. L-Arginine + Pyruvate <=> 5-Guanidino-2-oxopentanoate + L-Alanine (R08197, EC 2.6.1.84). Catalysed by arginine:pyruvate transaminase: FXN65_04505, FXN65_08195.
Indole <=> L-Tryptophan. L-Serine + Indole <=> L-Tryptophan + H2O (R00674, EC 4.2.1.20). Catalysed by tryptophan synthase alpha chain: FXN65_00235; tryptophan synthase beta chain: trpB.
3-Dehydroshikimate <=> Shikimate. Shikimate + NAD+ <=> 3-Dehydroshikimate + NADH + H+ (R06847, EC 1.1.1.24). Catalysed by quinate/shikimate dehydrogenase (NAD+): FXN65_14975.
Pyridoxal phosphate <=> Pyridoxamine phosphate. Pyridoxamine phosphate + H2O + Oxygen <=> Pyridoxal phosphate + Ammonia + Hydrogen peroxide (R00277, EC 1.4.3.5). Catalysed by pyridoxamine 5'-phosphate oxidase: pdxH.
D-Gluconic acid <=> 6-Phospho-D-gluconate. ATP + D-Gluconic acid <=> ADP + 6-Phospho-D-gluconate (R01737, EC 2.7.1.12). Catalysed by gluconokinase: FXN65_11410.
O-Phospho-L-serine <=> L-Cysteine. O-Phospho-L-serine + Hydrogen sulfide <=> L-Cysteine + Orthophosphate (R07274, EC 2.5.1.47). Catalysed by cysteine synthase: cysK, FXN65_22285.
Tryptamine <=> Indole-3-acetaldehyde. Tryptamine + H2O + Oxygen <=> Indole-3-acetaldehyde + Ammonia + Hydrogen peroxide (R02173, EC 1.4.3.4). Catalysed by monoamine oxidase: FXN65_01690.
Androstenedione <=> Androsta-1,4-diene-3,17-dione. Androstenedione + Acceptor <=> Androsta-1,4-diene-3,17-dione + Reduced acceptor (R09884, EC 1.3.99.4). Catalysed by 3-oxosteroid 1-dehydrogenase: FXN65_05785.
Androsta-1,4-diene-3,17-dione <=> 9alpha-Hydroxyandrosta-1,4-diene-3,17-dione. Androsta-1,4-diene-3,17-dione + 2 Reduced ferredoxin + 2 H+ + Oxygen <=> 9alpha-Hydroxyandrosta-1,4-diene-3,17-dione + 2 Oxidized ferredoxin + H2O (R09860, EC 1.14.15.30). Catalysed by 3-ketosteroid 9alpha-monooxygenase subunit A: FXN65_05725; 3-ketosteroid 9alpha-monooxygenase subunit B: FXN65_21125.
3-Hydroxy-9,10-secoandrosta-1,3,5(10)-triene-9,17-dione <=> 3,4-Dihydroxy-9,10-secoandrosta-1,3,5(10)-triene-9,17-dione. 3-Hydroxy-9,10-secoandrosta-1,3,5(10)-triene-9,17-dione + Reduced FMN + Oxygen <=> 3,4-Dihydroxy-9,10-secoandrosta-1,3,5(10)-triene-9,17-dione + FMN + H2O (R09819, EC 1.14.14.12). Catalysed by 3-hydroxy-9,10-secoandrosta-1,3,5(10)-triene-9,17-dione monooxygenase: FXN65_21145.
3,4-Dihydroxy-9,10-secoandrosta-1,3,5(10)-triene-9,17-dione <=> 3-Hydroxy-5,9,17-trioxo-4,5:9,10-disecoandrosta-1(10),2-dien-4-oate. 3,4-Dihydroxy-9,10-secoandrosta-1,3,5(10)-triene-9,17-dione + Oxygen <=> 3-Hydroxy-5,9,17-trioxo-4,5:9,10-disecoandrosta-1(10),2-dien-4-oate (R04597, EC 1.13.11.25). Catalysed by 3,4-dihydroxy-9,10-secoandrosta-1,3,5(10)-triene-9,17-dione 4,5-dioxygenase: FXN65_06300.
3-Hydroxy-5,9,17-trioxo-4,5:9,10-disecoandrosta-1(10),2-dien-4-oate <=> 3-[(3aS,4S,7aS)-7a-Methyl-1,5-dioxo-octahydro-1H-inden-4-yl]propanoate. 3-Hydroxy-5,9,17-trioxo-4,5:9,10-disecoandrosta-1(10),2-dien-4-oate + H2O <=> 3-[(3aS,4S,7aS)-7a-Methyl-1,5-dioxo-octahydro-1H-inden-4-yl]propanoate + (2Z,4Z)-2-Hydroxyhexa-2,4-dienoate (R09883, EC 3.7.1.17). Catalysed by 4,5:9,10-diseco-3-hydroxy-5,9,17-trioxoandrosta-1(10),2-diene-4-oate hydrolase: FXN65_06415.
3-[(3aS,4S,7aS)-7a-Methyl-1,5-dioxo-octahydro-1H-inden-4-yl]propanoate <=> 3-[(3aS,4S,7aS)-7a-Methyl-1,5-dioxo-octahydro-1H-inden-4-yl]propanoyl-CoA. ATP + 3-[(3aS,4S,7aS)-7a-Methyl-1,5-dioxo-octahydro-1H-inden-4-yl]propanoate + CoA <=> AMP + Diphosphate + 3-[(3aS,4S,7aS)-7a-Methyl-1,5-dioxo-octahydro-1H-inden-4-yl]propanoyl-CoA (R10769, EC 6.2.1.41). Catalysed by HIP---CoA ligase: FXN65_21115.
Thymine <=> Thymidine. Thymidine + Orthophosphate <=> Thymine + 2-Deoxy-D-ribose 1-phosphate (R01570, EC 2.4.2.2). Catalysed by purine/pyrimidine-nucleoside phosphorylase: FXN65_10015.
dTTP <=> dTMP. dTTP + H2O <=> dTMP + Diphosphate (R11323, EC 3.6.1.9, 3.6.1.-). Catalysed by nucleoside triphosphate diphosphatase: mazG; nucleoside triphosphate pyrophosphatase: FXN65_04695.
dTMP <=> Thymine. dTMP + H2O <=> Thymine + 2-Deoxy-D-ribose 1-phosphate (R12956, EC 3.2.2.10). Catalysed by pyrimidine/purine-5'-nucleotide nucleosidase: FXN65_21195.
Thymidine <=> dTMP. dTMP + H2O <=> Thymidine + Orthophosphate (R01569, EC 3.1.3.5). Catalysed by 5'-nucleotidase: FXN65_16585; 5'/3'-nucleotidase: FXN65_05770, surE.
Toluene <=> o-Cresol. Toluene + Oxygen + NADH + H+ <=> o-Cresol + NAD+ + H2O (R03560, EC 1.14.13.243). Catalysed by phenol/toluene 2-monooxygenase (NADH) P3/A3: FXN65_03425; phenol/toluene 2-monooxygenase (NADH) P1/A1: FXN65_03415; phenol/toluene 2-monooxygenase (NADH) P2/A2: FXN65_03420; phenol/toluene 2-monooxygenase (NADH) P4/A4: FXN65_03430; phenol/toluene 2-monooxygenase (NADH) P5/A5: FXN65_03435; phenol/toluene 2-monooxygenase (NADH) P0/A0: FXN65_03410.
o-Cresol <=> 2,3-Dihydroxytoluene. o-Cresol + Oxygen + NADH + H+ <=> 2,3-Dihydroxytoluene + NAD+ + H2O (R03608, EC 1.14.13.243). Catalysed by phenol/toluene 2-monooxygenase (NADH) P3/A3: FXN65_03425; phenol/toluene 2-monooxygenase (NADH) P1/A1: FXN65_03415; phenol/toluene 2-monooxygenase (NADH) P2/A2: FXN65_03420; phenol/toluene 2-monooxygenase (NADH) P4/A4: FXN65_03430; phenol/toluene 2-monooxygenase (NADH) P5/A5: FXN65_03435; phenol/toluene 2-monooxygenase (NADH) P0/A0: FXN65_03410.
7,8-Diaminononanoate <=> 8-Amino-7-(carboxyamino)nonanoate. 7,8-Diaminononanoate + CO2 <=> 8-Amino-7-(carboxyamino)nonanoate (R12933, EC 6.3.3.3). Catalysed by dethiobiotin synthetase: bioD.
Pimeloyl-CoA <=> 6-Carboxyhex-2-enoyl-CoA. Pimeloyl-CoA + NAD+ <=> 6-Carboxyhex-2-enoyl-CoA + NADH + H+ (R05311, EC 1.3.1.62). Catalysed by pimeloyl-CoA dehydrogenase small subunit: FXN65_13110.
3-Hydroxypimeloyl-CoA <=> 3-Oxopimeloyl-CoA. 3-Hydroxypimeloyl-CoA + NAD+ <=> 3-Oxopimeloyl-CoA + NADH + H+ (R05305, EC 1.1.1.35). Catalysed by 3-hydroxyacyl-CoA dehydrogenase / enoyl-CoA hydratase / 3-hydroxybutyryl-CoA epimerase: FXN65_17080; 3-hydroxyacyl-CoA dehydrogenase / enoyl-CoA hydratase / 3-hydroxybutyryl-CoA epimerase / enoyl-CoA isomerase: fadB; 3-hydroxyacyl-CoA dehydrogenase: FXN65_13170.
3-Oxopimeloyl-CoA <=> Glutaryl-CoA. 3-Oxopimeloyl-CoA + CoA <=> Glutaryl-CoA + Acetyl-CoA (R05586, EC 2.3.1.16). Catalysed by acetyl-CoA acyltransferase: FXN65_06340, FXN65_06395, FXN65_12695, FXN65_13165, FXN65_06215, fadA, FXN65_18860.
Biotin <=> Biotinyl-5'-AMP. ATP + Biotin <=> Diphosphate + Biotinyl-5'-AMP (R01074, EC 6.3.4.15). Catalysed by BirA family transcriptional regulator, biotin operon repressor / biotin---[acetyl-CoA-carboxylase] ligase: birA (FXN65_02815).
Biotinyl-5'-AMP <=> Holo-[carboxylase]. Biotinyl-5'-AMP + Apo-[carboxylase] <=> AMP + Holo-[carboxylase] (R05145, EC 6.3.4.15). Catalysed by BirA family transcriptional regulator, biotin operon repressor / biotin---[acetyl-CoA-carboxylase] ligase: birA.
(S)-Allantoin <=> (R)(-)-Allantoin (R03925, EC 5.1.99.3). Catalysed by allantoin racemase: FXN65_02495.
(S)-Ureidoglycine <=> (S)-Ureidoglycolate. (S)-Ureidoglycine + H2O <=> (S)-Ureidoglycolate + Ammonia (R05554, EC 3.5.3.26). Catalysed by (S)-ureidoglycine aminohydrolase: FXN65_19760.
(S)-Ureidoglycolate <=> Urea. (S)-Ureidoglycolate <=> Glyoxylate + Urea (R00776, EC 4.3.2.3). Catalysed by ureidoglycolate lyase: FXN65_19065.
Urea <=> Urea-1-carboxylate. ATP + Urea + HCO3- <=> ADP + Orthophosphate + Urea-1-carboxylate (R00774, EC 6.3.4.6). Catalysed by urea/guanidine carboxylase: uca (FXN65_17390).
Urea-1-carboxylate <=> CO2. Urea-1-carboxylate + H2O <=> 2 CO2 + 2 Ammonia (R00005, EC 3.5.1.54). Catalysed by allophanate hydrolase: atzF (FXN65_17395).
Urea <=> HCO3-. Urea + 2 H2O <=> HCO3- + 2 Ammonia (R13420, EC 3.5.1.5). Catalysed by urease subunit alpha: ureC (FXN65_25060); urease subunit beta: FXN65_25055; urease subunit gamma: ureA (FXN65_25045).
HCO3- <=> CO2. HCO3- + H+ <=> CO2 + H2O (R10092, EC 4.2.1.1). Catalysed by carbonic anhydrase: FXN65_00315, FXN65_23340.
S-Adenosyl-L-homocysteine <=> S-Inosyl-L-homocysteine. S-Adenosyl-L-homocysteine + H2O <=> S-Inosyl-L-homocysteine + Ammonia (R00193, EC 3.5.4.28). Catalysed by 5-methylthioadenosine/S-adenosylhomocysteine deaminase: FXN65_08785.
Tetrahydrobiopterin <=> 4a-Hydroxytetrahydrobiopterin. L-Phenylalanine + Tetrahydrobiopterin + Oxygen <=> L-Tyrosine + 4a-Hydroxytetrahydrobiopterin (R07211, EC 1.14.16.1). Catalysed by phenylalanine-4-hydroxylase: FXN65_07200.
4a-Hydroxytetrahydrobiopterin <=> Dihydrobiopterin. 4a-Hydroxytetrahydrobiopterin <=> Dihydrobiopterin + H2O (R04734, EC 4.2.1.96). Catalysed by 4a-hydroxytetrahydrobiopterin dehydratase: FXN65_07195.
Tetrahydrobiopterin <=> 7,8-Dihydrobiopterin. Tetrahydrobiopterin + NADP+ <=> 7,8-Dihydrobiopterin + NADPH + H+ (R11765, EC 1.5.1.3). Catalysed by dihydrofolate reductase: FXN65_01180.
O-Acetyl-L-serine <=> S-Sulfo-L-cysteine. O-Acetyl-L-serine + Thiosulfate <=> S-Sulfo-L-cysteine + Acetate (R03132, EC 2.5.1.144). Catalysed by S-sulfo-L-cysteine synthase (O-acetyl-L-serine-dependent): cysM (FXN65_21615).
Tyramine <=> 4-Hydroxyphenylacetaldehyde. Tyramine + H2O + Oxygen <=> 4-Hydroxyphenylacetaldehyde + Ammonia + Hydrogen peroxide (R02382, EC 1.4.3.4). Catalysed by monoamine oxidase: FXN65_01690.
Reduced FMN <=> FMN. Reduced FMN + NADP+ <=> FMN + NADPH + H+ (R05706, EC 1.5.1.38). Catalysed by FMN reductase: msuE.
Reduced FMN <=> Dimethylbenzimidazole. Reduced FMN + Oxygen <=> Dimethylbenzimidazole + D-Erythrose 4-phosphate + H2O (R09083, EC 1.13.11.79). Catalysed by 5,6-dimethylbenzimidazole synthase: bluB (FXN65_19560).
Reduced FMN <=> Prenylated FMNH2. Dimethylallyl phosphate + Reduced FMN <=> Prenylated FMNH2 + Orthophosphate (R11225, EC 2.5.1.129). Catalysed by flavin prenyltransferase: FXN65_03540.
Methylamine <=> Formaldehyde. Methylamine + H2O + 2 Amicyanin <=> Formaldehyde + Ammonia + 2 Reduced amicyanin + 2 H+ (R00606, EC 1.4.9.1). Catalysed by quinohemoprotein amine dehydrogenase: peaA (FXN65_11785); methylamine dehydrogenase light chain: FXN65_11130; methylamine dehydrogenase heavy chain: FXN65_11145.
Formaldehyde <=> Formate. Formaldehyde + NAD+ + H2O <=> Formate + NADH + H+ (R00604, EC 1.2.1.46). Catalysed by glutathione-independent formaldehyde dehydrogenase: fdhA (FXN65_02160).
S-(Hydroxymethyl)glutathione <=> S-Formylglutathione. S-(Hydroxymethyl)glutathione + NAD+ <=> S-Formylglutathione + NADH + H+ (R06983, EC 1.1.1.284). Catalysed by S-(hydroxymethyl)glutathione dehydrogenase / alcohol dehydrogenase: FXN65_21825.
S-Formylglutathione <=> Formate. S-Formylglutathione + H2O <=> Formate + Glutathione (R00527, EC 3.1.2.12). Catalysed by S-formylglutathione hydrolase: fghA (FXN65_21820).
Molybdoenzyme molybdenum cofactor <=> Guanylyl molybdenum cofactor. Molybdoenzyme molybdenum cofactor + GTP <=> Guanylyl molybdenum cofactor + Diphosphate (R11581, EC 2.7.7.77). Catalysed by molybdenum cofactor guanylyltransferase: mobA (FXN65_09725).
Molybdoenzyme molybdenum cofactor <=> Cytidylyl molybdenum cofactor. Molybdoenzyme molybdenum cofactor + CTP <=> Cytidylyl molybdenum cofactor + Diphosphate (R11582, EC 2.7.7.76). Catalysed by molybdenum cofactor cytidylyltransferase: FXN65_04030.
Dopamine <=> 3,4-Dihydroxyphenylacetaldehyde. Dopamine + H2O + Oxygen <=> 3,4-Dihydroxyphenylacetaldehyde + Ammonia + Hydrogen peroxide (R04300, EC 1.4.3.4). Catalysed by monoamine oxidase: FXN65_01690.
3-Methoxytyramine <=> 3-Methoxy-4-hydroxyphenylacetaldehyde. 3-Methoxytyramine + H2O + Oxygen <=> 3-Methoxy-4-hydroxyphenylacetaldehyde + Hydrogen peroxide + Ammonia (R04890, EC 1.4.3.4). Catalysed by monoamine oxidase: FXN65_01690.
5-Oxoproline <=> L-Glutamate. ATP + 5-Oxoproline + 2 H2O <=> ADP + Orthophosphate + L-Glutamate (R00251, EC 3.5.2.9). Catalysed by 5-oxoprolinase (ATP-hydrolysing) subunit A: FXN65_04565, FXN65_11545; 5-oxoprolinase (ATP-hydrolysing) subunit B: pxpB (FXN65_04570), FXN65_11540; 5-oxoprolinase (ATP-hydrolysing) subunit C: FXN65_04575, FXN65_11535.
Propanoate <=> Propanoyl-CoA. ATP + Propanoate + CoA <=> ADP + Orthophosphate + Propanoyl-CoA (R00920, EC 6.2.1.13). Catalysed by acetate---CoA ligase (ADP-forming): FXN65_08185.
Propanoate <=> Propanoyl-CoA. ATP + Propanoate + CoA <=> AMP + Diphosphate + Propanoyl-CoA (R00925, EC 6.2.1.1). Catalysed by acetyl-CoA synthetase: FXN65_11725, FXN65_11820, FXN65_13660, acsA, acs.
Propanoate <=> Propanoyl phosphate. ATP + Propanoate <=> ADP + Propanoyl phosphate (R01353, EC 2.7.2.1). Catalysed by acetate kinase: FXN65_22975.
D-Tagatose 6-phosphate <=> D-Tagatose 1,6-bisphosphate. D-Tagatose 6-phosphate + ATP <=> D-Tagatose 1,6-bisphosphate + ADP (R03236, EC 2.7.1.11). Catalysed by 6-phosphofructokinase 2: FXN65_13940.
D-Tagatose 6-phosphate <=> D-Tagatose 1,6-bisphosphate. CTP + D-Tagatose 6-phosphate <=> CDP + D-Tagatose 1,6-bisphosphate (R03237, EC 2.7.1.11). Catalysed by 6-phosphofructokinase 2: FXN65_13940.
D-Tagatose 6-phosphate <=> D-Tagatose 1,6-bisphosphate. UTP + D-Tagatose 6-phosphate <=> UDP + D-Tagatose 1,6-bisphosphate (R03238, EC 2.7.1.11). Catalysed by 6-phosphofructokinase 2: FXN65_13940.
D-Tagatose 6-phosphate <=> D-Tagatose 1,6-bisphosphate. ITP + D-Tagatose 6-phosphate <=> IDP + D-Tagatose 1,6-bisphosphate (R03239, EC 2.7.1.11). Catalysed by 6-phosphofructokinase 2: FXN65_13940.
myo-Inositol 4-phosphate <=> myo-Inositol. myo-Inositol 4-phosphate + H2O <=> myo-Inositol + Orthophosphate (R01186, EC 3.1.3.25). Catalysed by myo-inositol-1(or 4)-monophosphatase: FXN65_05275.
Agmatine <=> N-Carbamoylputrescine. Agmatine + H2O <=> N-Carbamoylputrescine + Ammonia (R01416, EC 3.5.3.12). Catalysed by agmatine deiminase: aguA (FXN65_01070), FXN65_14545, FXN65_14560.
N-Carbamoylputrescine <=> Putrescine. N-Carbamoylputrescine + H2O <=> Putrescine + CO2 + Ammonia (R01152, EC 3.5.1.53). Catalysed by N-carbamoylputrescine amidase: aguB (FXN65_01075), aguB (FXN65_14555).
4-Aminobutyraldehyde <=> 4-Aminobutanoate. 4-Aminobutyraldehyde + NADP+ + H2O <=> 4-Aminobutanoate + NADPH + H+ (R01986, EC 1.2.1.3). Catalysed by aldehyde dehydrogenase (NAD+): FXN65_15160, FXN65_15935, FXN65_20385.
4-Aminobutyraldehyde <=> 4-Aminobutanoate. 4-Aminobutyraldehyde + NAD+ + H2O <=> 4-Aminobutanoate + NADH + H+ (R02549, EC 1.2.1.19, 1.2.1.3, 1.2.1.-). Catalysed by aldehyde dehydrogenase (NAD+): FXN65_15160, FXN65_15935, FXN65_20385; aminobutyraldehyde dehydrogenase: FXN65_10355, FXN65_22250, FXN65_22275; 4-guanidinobutyraldehyde dehydrogenase / NAD-dependent aldehyde dehydrogenase: FXN65_27120.
Putrescine <=> N-Acetylputrescine. Acetyl-CoA + Putrescine <=> CoA + N-Acetylputrescine (R01154, EC 2.3.1.57). Catalysed by diamine N-acetyltransferase: FXN65_00730.
Putrescine <=> 4-Aminobutyraldehyde. Putrescine + Pyruvate <=> 4-Aminobutyraldehyde + L-Alanine (R08714, EC 2.6.1.113). Catalysed by putrescine---pyruvate transaminase: FXN65_01105, FXN65_08895.
5-Hydroxy-N-formylkynurenine <=> 5-Hydroxykynurenine. 5-Hydroxy-N-formylkynurenine + H2O <=> 5-Hydroxykynurenine + Formate (R04911, EC 3.5.1.9). Catalysed by arylformamidase: FXN65_06760.
L-Noradrenaline <=> 3,4-Dihydroxymandelaldehyde. L-Noradrenaline + H2O + Oxygen <=> 3,4-Dihydroxymandelaldehyde + Ammonia + Hydrogen peroxide (R02532, EC 1.4.3.4). Catalysed by monoamine oxidase: FXN65_01690.
3,4-Dihydroxymandelaldehyde <=> L-Adrenaline. L-Adrenaline + H2O + Oxygen <=> 3,4-Dihydroxymandelaldehyde + Methylamine + Hydrogen peroxide (R02919, EC 1.4.3.4). Catalysed by monoamine oxidase: FXN65_01690.
L-Metanephrine <=> 3-Methoxy-4-hydroxyphenylglycolaldehyde. L-Metanephrine + H2O + Oxygen <=> 3-Methoxy-4-hydroxyphenylglycolaldehyde + Hydrogen peroxide + Methylamine (R04894, EC 1.4.3.4). Catalysed by monoamine oxidase: FXN65_01690.
3,4-Dihydroxymandelaldehyde <=> 3,4-Dihydroxyphenylethyleneglycol. 3,4-Dihydroxyphenylethyleneglycol + NAD+ <=> 3,4-Dihydroxymandelaldehyde + NADH + H+ (R04880, EC 1.1.1.1). Catalysed by S-(hydroxymethyl)glutathione dehydrogenase / alcohol dehydrogenase: FXN65_21825; alcohol dehydrogenase, propanol-preferring: adhP.
L-Normetanephrine <=> 3-Methoxy-4-hydroxyphenylglycolaldehyde. L-Normetanephrine + H2O + Oxygen <=> 3-Methoxy-4-hydroxyphenylglycolaldehyde + Ammonia + Hydrogen peroxide (R04893, EC 1.4.3.4). Catalysed by monoamine oxidase: FXN65_01690.
Creatine <=> Sarcosine. Creatine + H2O <=> Sarcosine + Urea (R01566, EC 3.5.3.3). Catalysed by creatinase: FXN65_02105.
Creatinine <=> Creatine. Creatinine + H2O <=> Creatine (R01884, EC 3.5.2.10). Catalysed by creatinine amidohydrolase: FXN65_02115.
Creatinine <=> N-Methylhydantoin. Creatinine + H2O <=> N-Methylhydantoin + Ammonia (R02922, EC 3.5.4.21). Catalysed by cytosine/creatinine deaminase: FXN65_22290.
L-Glutamate 5-semialdehyde <=> L-Glutamate. L-Glutamate 5-semialdehyde + NAD+ + H2O <=> L-Glutamate + NADH + H+ (R00245, EC 1.2.1.88). Catalysed by RHH-type transcriptional regulator, proline utilization regulon repressor / proline dehydrogenase / delta 1-pyrroline-5-carboxylate dehydrogenase: putA.
3'-Phosphoadenylyl sulfate <=> Adenylyl sulfate. 3'-Phosphoadenylyl sulfate + H2O <=> Adenylyl sulfate + Orthophosphate (R00508, EC 3.1.3.7). Catalysed by 3'(2'), 5'-bisphosphate nucleotidase: cysQ (FXN65_26490).
sn-Glycerol 3-phosphate <=> Glycerone phosphate. sn-Glycerol 3-phosphate + NAD+ <=> Glycerone phosphate + NADH + H+ (R00842, EC 1.1.1.94). Catalysed by glycerol-3-phosphate dehydrogenase (NAD(P)+): FXN65_10205.
sn-Glycerol 3-phosphate <=> Glycerone phosphate. sn-Glycerol 3-phosphate + NADP+ <=> Glycerone phosphate + NADPH + H+ (R00844, EC 1.1.1.94). Catalysed by glycerol-3-phosphate dehydrogenase (NAD(P)+): FXN65_10205.
sn-Glycerol 3-phosphate <=> Glycerol. ATP + Glycerol <=> ADP + sn-Glycerol 3-phosphate (R00847, EC 2.7.1.30). Catalysed by glycerol kinase: glpK (FXN65_20935).
sn-Glycerol 3-phosphate <=> Glycerone phosphate. sn-Glycerol 3-phosphate + FAD <=> Glycerone phosphate + FADH2 (R00848, EC 1.1.5.3). Catalysed by glycerol-3-phosphate dehydrogenase: FXN65_09750, FXN65_20950.
sn-Glycerol 3-phosphate <=> 1-Acyl-sn-glycerol 3-phosphate. Acyl phosphate + sn-Glycerol 3-phosphate <=> 1-Acyl-sn-glycerol 3-phosphate + Orthophosphate (R12241, EC 2.3.1.275). Catalysed by acyl phosphate:glycerol-3-phosphate acyltransferase: plsY (FXN65_02550).
Acylglycerone phosphate <=> O-Alkylglycerone phosphate. Acylglycerone phosphate + Long-chain alcohol <=> O-Alkylglycerone phosphate + Long-chain acid anion (R04311, EC 2.5.1.26). Catalysed by alkyldihydroxyacetonephosphate synthase: FXN65_09745.
1,2-Diacyl-sn-glycerol <=> Phosphatidate. ATP + 1,2-Diacyl-sn-glycerol <=> ADP + Phosphatidate (R02240, EC 2.7.1.107). Catalysed by diacylglycerol kinase (ATP): FXN65_21735.
3-(Methylthio)propanoate <=> 1,2-Dihydroxy-5-(methylthio)pent-1-en-3-one. 1,2-Dihydroxy-5-(methylthio)pent-1-en-3-one + Oxygen <=> 3-(Methylthio)propanoate + Formate + CO (R07363, EC 1.13.11.53). Catalysed by 1,2-dihydroxy-3-keto-5-methylthiopentene dioxygenase: FXN65_18285.
Ethanolamine <=> Acetaldehyde. Ethanolamine <=> Acetaldehyde + Ammonia (R00749, EC 4.3.1.7). Catalysed by ethanolamine ammonia-lyase large subunit: FXN65_03490; ethanolamine ammonia-lyase small subunit: FXN65_03485.
CDP-diacylglycerol <=> Phosphatidylglycerophosphate. CDP-diacylglycerol + sn-Glycerol 3-phosphate <=> CMP + Phosphatidylglycerophosphate (R01801, EC 2.7.8.5). Catalysed by CDP-diacylglycerol---glycerol-3-phosphate 3-phosphatidyltransferase: pgsA (FXN65_15250).
CDP-diacylglycerol + Phosphatidylglycerol <=> Cardiolipin. Phosphatidylglycerol + CDP-diacylglycerol <=> Cardiolipin + CMP (R02030, EC 2.7.8.41). Catalysed by cardiolipin synthase (CMP-forming): FXN65_21565.
Cardiolipin <=> Phosphatidylglycerol. 2 Phosphatidylglycerol <=> Cardiolipin + Glycerol (R07390, EC 2.7.8.-). Catalysed by cardiolipin synthase A/B: cls (FXN65_06160), FXN65_22525.
D-Glucose 6-phosphate <=> D-Glucose. ATP + D-Glucose <=> ADP + D-Glucose 6-phosphate (R00299, EC 2.7.1.2). Catalysed by glucokinase: FXN65_06570.
D-Glucose 6-phosphate <=> D-Fructose 6-phosphate (R00771, EC 5.3.1.9). Catalysed by glucose-6-phosphate isomerase: FXN65_23645.
Glutathione <=> Cys-Gly. Glutathione + H2O <=> Cys-Gly + L-Glutamate (R00494, EC 3.4.19.13). Catalysed by gamma-glutamyltranspeptidase / glutathione hydrolase: ggt (FXN65_01230).
Cys-Gly <=> Glycine + L-Cysteine. Cys-Gly + H2O <=> L-Cysteine + Glycine (R00899, EC 3.4.11.1, 3.4.11.2). Catalysed by leucyl aminopeptidase: FXN65_05215; aminopeptidase N: pepN (FXN65_09525).
Glutathione <=> (5-L-Glutamyl)-L-amino acid. Glutathione + L-Amino acid <=> Cys-Gly + (5-L-Glutamyl)-L-amino acid (R01262, EC 2.3.2.2). Catalysed by gamma-glutamyltranspeptidase / glutathione hydrolase: ggt.
Glutathione <=> R-S-Glutathione. RX + Glutathione <=> Halide + R-S-Glutathione (R03522, EC 2.5.1.18). Catalysed by glutathione S-transferase: gstA (FXN65_02065), FXN65_05065, FXN65_09695, FXN65_10490, FXN65_12155, FXN65_13305, FXN65_13440, FXN65_16800, FXN65_18365, FXN65_21695.
R-S-Glutathione <=> R-S-Cysteinylglycine. R-S-Glutathione + H2O <=> R-S-Cysteinylglycine + L-Glutamate (R03916, EC 2.3.2.2). Catalysed by gamma-glutamyltranspeptidase / glutathione hydrolase: ggt.
R-S-Cysteinylglycine <=> S-Substituted L-cysteine. R-S-Cysteinylglycine + H2O <=> S-Substituted L-cysteine + Glycine (R04951, EC 3.4.11.1, 3.4.11.2). Catalysed by leucyl aminopeptidase: FXN65_05215; aminopeptidase N: pepN.
Glutathione disulfide <=> Glutathione. 2 Glutathione + NADP+ <=> Glutathione disulfide + NADPH + H+ (R00115, EC 1.8.1.7). Catalysed by glutathione reductase (NADPH): gorA (FXN65_15120).
Glutathione <=> 5-Oxoproline + Cys-Gly. Glutathione <=> Cys-Gly + 5-Oxoproline (R11861, EC 4.3.2.7). Catalysed by glutathione-specific gamma-glutamylcyclotransferase: FXN65_07970.
Glutathione disulfide <=> Glutathione. Hydrogen peroxide + 2 Glutathione <=> Glutathione disulfide + 2 H2O (R00274, EC 1.11.1.9). Catalysed by glutathione peroxidase: FXN65_16825, FXN65_19500, FXN65_22960.
